1712665.0 (lanl/friendlyNets): D-Glutamine and D-glutamate metabolism
Organism: Agathobacter ruminis
3 reactions and 3 genes.
The model file names no subsystems; reactions are grouped by the subsystem or pathway that their identifiers have in BiGG, VMH, KEGG or MetaCyc, so a group may be only a fragment of its pathway.

reaction | equation | compartment | EC | gene rule | PMID
rxn02286_c0: UDP-N-acetylmuramate:L-alanine ligase (ADP-forming) | UDP-MurNAc + ATP + L-Alanine -> UDP-N-acetylmuramoyl-L-alanine + ADP + Phosphate + H+ | cytosol | 6.3.2.8 | WP_099386948.1 | -
rxn02008_c0: UDP-N-acetylmuramoyl-L-alanine:D-glutamate ligase(ADP-forming) | D-Glutamate + ATP + UDP-N-acetylmuramoyl-L-alanine -> ADP + Phosphate + H+ + UDP-N-acetylmuramoyl-L-alanyl-D-glutamate | cytosol | 6.3.2.9 | WP_031543330.1 | -
rxn00193_c0: glutamate racemase | L-Glutamate <-> D-Glutamate | cytosol | 5.1.1.3 | WP_031542349.1 | -

Genes: WP_099386948.1, WP_031543330.1, WP_031542349.1